Cardiolipin Biosynthesis CL(i-12:0/i-13:0/a-15:0/a-15:0) (SMP0051424, PW052332)

Organism: Homo sapiens
Category: Metabolite Pathway / Disease

Summary
Cardiolipin (CL) is an important component of the inner mitochondrial membrane where it constitutes about 20% of the total lipid composition. It is essential for the optimal function of numerous enzymes that are involved in mitochondrial energy metabolism. (Wikipedia) Cardiolipin biosynthesis occurs mainly in the mitochondria, but there also exists an alternative synthesis route for CDP-diacylglycerol that takes place in the endoplasmic reticulum. This second route may supplement this pathway. All membrane-localized enzymes are coloured dark green in the image. First, dihydroxyacetone phosphate (or glycerone phosphate) from glycolysis is used by the cytosolic enzyme glycerol-3-phosphate dehydrogenase [NAD(+)] to synthesize sn-glycerol 3-phosphate. Second, the mitochondrial outer membrane enzyme glycerol-3-phosphate acyltransferase esterifies an acyl-group to the sn-1 position of sn-glycerol 3-phosphate to form 1-acyl-sn-glycerol 3-phosphate (lysophosphatidic acid or LPA). Third, the enzyme 1-acyl-sn-glycerol-3-phosphate acyltransferase converts LPA into phosphatidic acid (PA or 1,2-diacyl-sn-glycerol 3-phosphate) by esterifying an acyl-group to the sn-2 position of the glycerol backbone. PA is then transferred to the inner mitochondrial membrane to continue cardiolipin synthesis. Fourth, magnesium-dependent phosphatidate cytidylyltransferase catalyzes the conversion of PA into CDP-diacylglycerol. Fifth, CDP-diacylglycerol--glycerol-3-phosphate 3-phosphatidyltransferase synthesizes phosphatidylglycerophosphate (PGP). Sixth, phosphatidylglycerophosphatase and protein-tyrosine phosphatase dephosphorylates PGP to form phosphatidylglycerol (PG). Last, cardiolipin synthase catalyzes the synthesis of cardiolipin by transferring a phosphatidyl group from a second CDP-diacylglycerol to PG. It requires a divalent metal cation cofactor. Newly synthesized cardiolipins undergo remodeling, a process carried out by the enzyme tafazzin. A mutated tafazzin gene disrupts this post-synthetic remodeling and causes Barth syndrome (BTHS), an X-linked human disease (PMID: 16973164). BTHS patients seem to lack acyl specificity and consequently, many potential cardiolipin species can exist (PMID: 16226238).

Proteins
Phosphatidate cytidylyltransferase 2 (CDS2, O95674); Cardiolipin synthase (CRLS1, Q9UJA2); CDP-diacylglycerol--glycerol-3-phosphate 3-phosphatidyltransferase, mitochondrial (PGS1, Q32NB8); Glycerol-3-phosphate acyltransferase 1, mitochondrial (GPAM, Q9HCL2); Glycerol-3-phosphate dehydrogenase [NAD(+)], cytoplasmic (GPD1, P21695); Phosphatidylglycerophosphatase and protein-tyrosine phosphatase 1 (PTPMT1, Q8WUK0); 1-acyl-sn-glycerol-3-phosphate acyltransferase epsilon (AGPAT5, Q9NUQ2)

Metabolites
CDP-DG(a-15:0/a-15:0); CDP-DG(i-12:0/i-13:0); CL(i-12:0/i-13:0/a-15:0/a-15:0); Coenzyme A; Cytidine monophosphate; Cytidine triphosphate; Dihydroxyacetone phosphate; Glycerol 3-phosphate; Hydrogen Ion; Isododecanoyl-CoA; Isotridecanoyl-CoA; LPA(i-12:0/0:0); NAD; NADH; PA(i-12:0/i-13:0); PG(i-12:0/i-13:0); PGP(i-12:0/i-13:0); Phosphate; Pyrophosphate; Water

Steps
1. NADH + Dihydroxyacetone phosphate + Hydrogen Ion => NAD + Glycerol 3-phosphate; enzyme: Glycerol-3-phosphate dehydrogenase [NAD(+)], cytoplasmic (GPD1)
2. Isododecanoyl-CoA + Glycerol 3-phosphate => Coenzyme A + LPA(i-12:0/0:0); enzyme: Glycerol-3-phosphate acyltransferase 1, mitochondrial (GPAM)
3. LPA(i-12:0/0:0) + Isotridecanoyl-CoA => PA(i-12:0/i-13:0) + Coenzyme A; enzyme: 1-acyl-sn-glycerol-3-phosphate acyltransferase epsilon (AGPAT5)
4. PA(i-12:0/i-13:0) + Cytidine triphosphate => Pyrophosphate + CDP-DG(i-12:0/i-13:0); enzyme: Phosphatidate cytidylyltransferase 2 (CDS2); EC 2.7.7.41
5. CDP-DG(i-12:0/i-13:0) + Glycerol 3-phosphate => Cytidine monophosphate + PGP(i-12:0/i-13:0); enzyme: CDP-diacylglycerol--glycerol-3-phosphate 3-phosphatidyltransferase, mitochondrial (PGS1); EC 2.7.8.5
6. Water + PGP(i-12:0/i-13:0) => PG(i-12:0/i-13:0) + Phosphate; enzyme: Phosphatidylglycerophosphatase and protein-tyrosine phosphatase 1 (PTPMT1)
7. PG(i-12:0/i-13:0) + CDP-DG(a-15:0/a-15:0) => Cytidine monophosphate + CL(i-12:0/i-13:0/a-15:0/a-15:0); enzyme: Cardiolipin synthase (CRLS1)

Linked pathways
Glycolysis via Dihydroxyacetone phosphate

References
PMID 16678169, PMID 21173190, PMID 22409430, PMID 18238778, PMID 16460752, PMID 24549054, PMID 7772607, PMID 14702039, PMID 17974005